Cardiolipin Biosynthesis CL(a-13:0/i-14:0/i-15:0/i-15:0) (SMP0046069, PW046975)

Organism: Homo sapiens
Category: Disease

Summary:
Cardiolipin (CL) is an important component of the inner mitochondrial membrane where it constitutes about 20% of the total lipid composition. It is essential for the optimal function of numerous enzymes that are involved in mitochondrial energy metabolism. (Wikipedia) Cardiolipin biosynthesis occurs mainly in the mitochondria, but there also exists an alternative synthesis route for CDP-diacylglycerol that takes place in the endoplasmic reticulum. This second route may supplement this pathway. All membrane-localized enzymes are coloured dark green in the image. First, dihydroxyacetone phosphate (or glycerone phosphate) from glycolysis is used by the cytosolic enzyme glycerol-3-phosphate dehydrogenase [NAD(+)] to synthesize sn-glycerol 3-phosphate. Second, the mitochondrial outer membrane enzyme glycerol-3-phosphate acyltransferase esterifies an acyl-group to the sn-1 position of sn-glycerol 3-phosphate to form 1-acyl-sn-glycerol 3-phosphate (lysophosphatidic acid or LPA). Third, the enzyme 1-acyl-sn-glycerol-3-phosphate acyltransferase converts LPA into phosphatidic acid (PA or 1,2-diacyl-sn-glycerol 3-phosphate) by esterifying an acyl-group to the sn-2 position of the glycerol backbone. PA is then transferred to the inner mitochondrial membrane to continue cardiolipin synthesis. Fourth, magnesium-dependent phosphatidate cytidylyltransferase catalyzes the conversion of PA into CDP-diacylglycerol. Fifth, CDP-diacylglycerol--glycerol-3-phosphate 3-phosphatidyltransferase synthesizes phosphatidylglycerophosphate (PGP). Sixth, phosphatidylglycerophosphatase and protein-tyrosine phosphatase dephosphorylates PGP to form phosphatidylglycerol (PG). Last, cardiolipin synthase catalyzes the synthesis of cardiolipin by transferring a phosphatidyl group from a second CDP-diacylglycerol to PG. It requires a divalent metal cation cofactor. Newly synthesized cardiolipins undergo remodeling, a process carried out by the enzyme tafazzin. A mutated tafazzin gene disrupts this post-synthetic remodeling and causes Barth syndrome (BTHS), an X-linked human disease (PMID: 16973164). BTHS patients seem to lack acyl specificity and consequently, many potential cardiolipin species can exist (PMID: 16226238).

Steps:
1. NADH + Dihydroxyacetone phosphate + Hydrogen Ion => NAD + Glycerol 3-phosphate; enzyme: Glycerol-3-phosphate dehydrogenase [NAD(+)], cytoplasmic (GPD1)
2. Anteisotridecanoyl-CoA + Glycerol 3-phosphate => Coenzyme A + LPA(a-13:0/0:0); enzyme: Glycerol-3-phosphate acyltransferase 1, mitochondrial (GPAM)
3. LPA(a-13:0/0:0) + Isotetradecanoyl-CoA => Coenzyme A + PA(a-13:0/i-14:0); enzyme: 1-acyl-sn-glycerol-3-phosphate acyltransferase epsilon (AGPAT5)
4. Cytidine triphosphate + PA(a-13:0/i-14:0) => CDP-DG(a-13:0/i-14:0) + Pyrophosphate; enzyme: Phosphatidate cytidylyltransferase 2 (CDS2); EC 2.7.7.41
5. CDP-DG(a-13:0/i-14:0) + Glycerol 3-phosphate => Cytidine monophosphate + PGP(a-13:0/i-14:0); enzyme: CDP-diacylglycerol--glycerol-3-phosphate 3-phosphatidyltransferase, mitochondrial (PGS1); EC 2.7.8.5
6. Water + PGP(a-13:0/i-14:0) => PG(a-13:0/i-14:0) + Phosphate; enzyme: Phosphatidylglycerophosphatase and protein-tyrosine phosphatase 1 (PTPMT1)
7. PG(a-13:0/i-14:0) + CDP-DG(i-15:0/i-15:0) => Cytidine monophosphate + CL(a-13:0/i-14:0/i-15:0/i-15:0); enzyme: Cardiolipin synthase (CRLS1)

Linked pathways:
Glycolysis via Dihydroxyacetone phosphate

Proteins:
Phosphatidate cytidylyltransferase 2 (CDS2, O95674); Cardiolipin synthase (CRLS1, Q9UJA2); CDP-diacylglycerol--glycerol-3-phosphate 3-phosphatidyltransferase, mitochondrial (PGS1, Q32NB8); Glycerol-3-phosphate acyltransferase 1, mitochondrial (GPAM, Q9HCL2); Glycerol-3-phosphate dehydrogenase [NAD(+)], cytoplasmic (GPD1, P21695); Phosphatidylglycerophosphatase and protein-tyrosine phosphatase 1 (PTPMT1, Q8WUK0); 1-acyl-sn-glycerol-3-phosphate acyltransferase epsilon (AGPAT5, Q9NUQ2)

Metabolites:
Anteisotridecanoyl-CoA; CDP-DG(a-13:0/i-14:0); CDP-DG(i-15:0/i-15:0); CL(a-13:0/i-14:0/i-15:0/i-15:0); Coenzyme A; Cytidine monophosphate; Cytidine triphosphate; Dihydroxyacetone phosphate; Glycerol 3-phosphate; Hydrogen Ion; Isotetradecanoyl-CoA; LPA(a-13:0/0:0); NAD; NADH; PA(a-13:0/i-14:0); PG(a-13:0/i-14:0); PGP(a-13:0/i-14:0); Phosphate; Pyrophosphate; Water

References:
PMID 16678169, PMID 21173190, PMID 22409430, PMID 18238778, PMID 16460752, PMID 24549054, PMID 7772607, PMID 14702039, PMID 17974005